Reactions with no subsystem in an organism or community that the file does not name
Subsystem of ST32123_grampos_2022gapclosed (jeremymchacon/comets_protocols), a genome-scale metabolic model of an organism or community that the file does not name. It holds 24 reactions and 19 genes.

- NAD+ + 1-Propanol ⇌ H+ + NADH + Propanal in the cytosol. Alcohol dehydrogenase (propanol) (EC 1.1.1.202), encoded by ST2782288023.
- Arsenate + Reduced thioredoxin → Arsenite + H2O + Oxidized thioredoxin in the cytosol. Arsenate reductase (thioredoxin) (EC 1.20.4.4), encoded by ST2782289605.
- 2 S-Adenosyl-L-methionine + Coproporphyrinogen III + 2 NADPH + 2 Ferredoxin (oxidized form 4:2) → 2 CO2 + 2 5'-Deoxyadenosine + 2 H+ + 2 L-Methionine + 2 NADP+ + Protoporphyrinogen IX + 2 Ferredoxin (reduced form 4:2) in the cytosol. Oxygen Independent coproporphyrinogen-III oxidase, encoded by ST2782293679.
- 0.0002165 10-Formyltetrahydrofolate + 0.498716 L-Alanine + 0.0002165 S-Adenosyl-L-methionine + 0.28717 L-Arginine + 0.234029 L-Asparagine + 0.234029 L-Aspartate + 52.5472 ATP + 0.00505328 Calcium + 0.00505328 Chloride + 0.00055921 CoA + 9.70851e-05 Co2+ + 0.129616 CTP + 0.000688333 Cu2+ + 0.0889105 L-Cysteine + 0.0254033 DATP + 0.0262295 DCTP + 0.0262295 DGTP + 0.0254033 DTTP + 0.0002165 FAD + 0.00651927 Fe2+ + 0.00758041 Fe3+ + 0.255489 L-Glutamine + 0.255489 L-Glutamate + 0.59478 Glycine + 0.000970851 Glycerol teichoic acid n45 unlinked unsubstituted + 0.000970851 Glycerol teichoic acid n45 unlinked D ala substituted + 0.000970851 Glycerol teichoic acid n45 unlinked glucose substituted + 0.208826 GTP + 47.1848 H2O + 0.0919765 L-Histidine + 0.28206 L-Isoleucine + 0.189503 Potassium + 0.437399 L-Leucine + 4.85426e-05 Lipoteichoic acid n24 linked glucose substituted + 4.85426e-05 Lipoteichoic acid n24 linked N acetyl D glucosamine + 4.85426e-05 Lipoteichoic acid n24 linked D alanine substituted + 4.85426e-05 Lipoteichoic acid n24 linked unsubstituted + 0.333158 L-Lysine + 0.149206 L-Methionine + 0.00842213 Magnesium + 0.0002165 5,10-Methylenetetrahydrofolate + 0.000670858 Mn2+ + 9.70851e-05 Menaquinol 8 + 0.00177763 NAD+ + 0.00043397 NADP+ + 0.00970851 Peptidoglycan subunit of Bacillus subtilis + 0.179865 L-Phenylalanine + 0.214611 L-Proline + 0.0002165 Pyridoxal 5'-phosphate + 0.0002165 Riboflavin + 0.209502 L-Serine + 0.00421155 Sulfate + 0.0002165 5,6,7,8-Tetrahydrofolate + 0.0002165 Thiamine diphosphate + 0.246292 L-Threonine + 0.0551861 L-Tryptophan + 0.133876 L-Tyrosine + 0.139904 UTP + 0.410827 L-Valine + 0.00033106 Zinc → 52.3774 ADP + 52.3774 H+ + 52.3732 Phosphate + 0.751345 Diphosphate in the cytosol. Biomass reaction, no gene assigned.
- L-Glutamate + Mercaptopyruvate → 2-Oxoglutarate + L-Cysteine in the cytosol. Cysteine transaminase irreversible (EC 2.6.1.3), encoded by ST2782291190.
- H2 + 2 Ferredoxin (oxidized) 2[4Fe-4S] ⇌ 2 H+ + 2 Ferredoxin (reduced) 2[4Fe-4S] in the cytosol. ECHH 0, no gene assigned.
- (S)-3-Hydroxydodecanoyl-CoA ⇌ H2O + Trans Dodec 2 enoyl CoA in the cytosol. 3 hydroxyacyl CoA dehydratase  3 hydroxydodecanoyl CoA, encoded by G_ST2782288701 or ST2782291956.
- Reduced FMN + NADP+ → FMN + H+ + NADPH in the cytosol. NAD(P)H-flavin oxidoreductase (EC 1.5.1.39), encoded by ST2782293604.
- Acetoacetyl-CoA + H+ + NADH ⇌ NAD+ + S 3 Hydroxybutyryl CoA in the cytosol. 3 hydroxyacyl CoA dehydrogenase  acetoacetyl CoA, encoded by ST2782293302.
- S 3 Hydroxybutyryl CoA ⇌ Crotonoyl-CoA + H2O in the cytosol. 3 hydroxyacyl CoA dehydratase  3 hydroxybutanoyl CoA, encoded by G_ST2782288701 or ST2782291956.
- (S)-2-Acetolactate + H+ + NADPH → (R)-2,3-Dihydroxy-3-methylbutanoate + NADP+ in the cytosol. Acetohydroxy acid isomeroreductase (EC 1.1.1.86), encoded by ST2782292548.
- 3-Oxohexanoyl-CoA + CoA → Acetyl-CoA + Butanoyl-CoA in the cytosol. 3-ketoacyl-CoA thiolase (EC 2.3.1.9), encoded by G_ST2782290117 or ST2782291566 or ST2782293036.
- Acetoacetyl-CoA + Acetyl-CoA + H2O → CoA + H+ + Hydroxymethylglutaryl CoA C27H39N7O20P3S in the cytosol. Hydroxymethylglutaryl CoA synthase (ir) (EC 2.3.3.10), no gene assigned.
- 3-Oxooctanoyl-CoA + CoA → Acetyl-CoA + Hexanoyl-CoA (n-C6:0CoA) in the cytosol. 3-ketoacyl-CoA thiolase (EC 2.3.1.9), encoded by G_ST2782290117 or ST2782291566 or ST2782293036.
- 3-Oxodecanoyl-CoA + CoA → Acetyl-CoA + Octanoyl-CoA (n-C8:0CoA) in the cytosol. 3-ketoacyl-CoA thiolase (EC 2.3.1.9), encoded by G_ST2782290117 or ST2782291566 or ST2782293036.
- 3-Oxododecanoyl-CoA + CoA → Acetyl-CoA + Decanoyl-CoA (n-C10:0CoA) in the cytosol. 3-ketoacyl-CoA thiolase (EC 2.3.1.9), encoded by G_ST2782290117 or ST2782291566 or ST2782293036.
- 3-Oxotetradecanoyl-CoA + CoA → Acetyl-CoA + Dodecanoyl-CoA (n-C12:0CoA) in the cytosol. 3-ketoacyl-CoA thiolase (EC 2.3.1.9), encoded by G_ST2782290117 or ST2782291566 or ST2782293036.
- 3-Oxohexadecanoyl-CoA + CoA → Acetyl-CoA + Tetradecanoyl-CoA (n-C14:0CoA) in the cytosol. 3-ketoacyl-CoA thiolase (EC 2.3.1.9), encoded by G_ST2782290117 or ST2782291566 or ST2782293036.
- CoA + NAD+ + 2R 2 Methyl 3 oxopropanoate → CO2 + NADH + Propanoyl-CoA in the cytosol. Methylmalonate semialdehyde dehydrogenase, no gene assigned.
- Nicotinate D-ribonucleotide + Diphosphate ⇌ H+ + Nicotinate + 5-Phospho-alpha-D-ribose 1-diphosphate in the cytosol. Nicotinate phosphoribosyltransferase, encoded by ST2782289932.
- H+ + NADH + O2 → Hydrogen peroxide + NAD+ in the cytosol. NADH oxidase (EC 1.6.3.3), encoded by G_ST2782288008 and ST2782290778.
- 3-Phospho-D-glyceroyl phosphate + ADP ⇌ 3-Phospho-D-glycerate + ATP in the cytosol. Phosphoglycerate kinase, encoded by ST2782288820.
- 3-Phospho-D-glycerate ⇌ D-Glycerate 2-phosphate in the cytosol. Phosphoglycerate mutase (EC 5.4.2.12), encoded by G_ST2782289539 or ST2782292831.
- D-Glucose 6-phosphate + H2O → D-Glucose + Phosphate in the cytosol. PPGKr (EC 3.1.3.9), encoded by ST2782292065.

Genes: ST2782288023, ST2782289605, ST2782293679, ST2782291190, G_ST2782288701, ST2782291956, ST2782293604, ST2782293302, ST2782292548, G_ST2782290117, ST2782291566, ST2782293036, ST2782289932, G_ST2782288008, ST2782290778, ST2782288820, G_ST2782289539, ST2782292831, ST2782292065